1496.3077.PATRIC.KEGGprot.bhi (csbl/cdifficile_diet_interactions): Reactions with no subsystem
Organism: an organism or community that the file does not name
106 reactions and 183 genes.
Gene identifiers with a prefix, such as orm:HTY61_05640, appear to be sequence matches in KEGG and can belong to other species.

- 2 GTP ⇌ cdiGMP + 2 PPi + 2 H+ in the cytosol. Pled (EC 2.7.7.65), encoded by orm:HTY61_05640 or ddf:DEFDS_0740 or mbu:Mbur_2108 or cthd:CDO33_06605 or kst:KSMBR1_1896 or acp:A2cp1_2397 or clj:CLJU_c28290 or gtl:EP073_00665 or wen:wHa_01880 or cpaf:C6V80_04745 or pdc:CDIF630_00650 or mfz:AOB57_012800 or gph:GEMMAAP_03145 or ome:OLMES_3581 or mls:MSLAZ_1145 or gpa:GPA_18190 or sul:SYO3AOP1_1477 or mpli:E1742_00420 or mzi:HWN40_06070 or jal:BZG29_19220 or pht:BLM14_10260 or mbu:Mbur_1899 or nap:C3L23_00405 or mgm:Mmc1_2943 or cthd:CDO33_10005 or cdrk:B9W14_01885 or mmaz:MmTuc01_3093 or pseg:D3H65_14115 or taf:THA_710 or amyt:AMYT_2173 or aell:AELL_1564 or gba:J421_2715 or ptn:PTRA_a3180 or aar:Acear_0873 or ahs:AHALO_0538 or mpz:Marpi_0688 or csq:CSCA_1944 or mpy:Mpsy_3013 or tjr:TherJR_1765 or afl:Aflv_1936 or nap:C3L23_05350 or mev:Metev_1159 or emt:CPZ25_011810 or brn:D1F64_13535 or hebr:AEBR_0662.
- H2O + cdiGMP ⇌ 5'-Phosphoguanylyl(3'->5')guanosine + H+ in the cytosol. Phosphodiesterase (Misleading) (EC 3.1.4.52), encoded by ksc:CD178_02739 or vcx:VAA049_1151 or kna:B0W47_00965 or enf:AKI40_0896 or enr:H650_10540 or pzu:PHZ_c0552 or cko:CKO_00437.
- N-Acetylmuramoyl-Ala + H2O ⇌ N-Acetyl-D-muramoate + L-Alanine in the cytosol. N-Acetylmuramoyl-Ala amidohydrolase (EC 3.5.1.28), encoded by pdc:CDIF630_03024 or cdc:CD196_1488 or pdc:CDIF630_03047 or bacq:DOE78_23035 or cdf:CD630_18980 or dtn:DTL3_1149 or aur:HMPREF9243_1865 or cbk:CLL_A3205 or pdc:CDIF630_02416 or cdf:CD630_01060 or ctyk:CTK_C04630 or cno:NT01CX_2157 or aqt:FN924_06715 or meku:HUW50_01510 or roc:HF520_02550 or eat:EAT1b_2208 or micg:GJV80_20440 or ctyk:CTK_C04620 or bmyc:DJ92_2285 or bacy:QF06_16205 or carg:RSJ17_10895 or cdrk:B9W14_18950 or cpo:COPRO5265_1143 or csq:CSCA_5254 or cdc:CD196_2625 or cdc:CD196_0734 or ddr:Deide_2p01850 or phx:KGNDJEFE_00736 or cbol:CGC65_22710 or pek:FFJ24_018405 or cdf:CD630_35630.
- 0.5 L-Isoleucine + 0.5 L-Alanine + 0.25 L-Arginine + 0.5 L-Asparagine + 0.5 L-Aspartate + 0.05 L-Cysteine + 0.25 L-Glutamine + 0.5 L-Glutamate + 0.5 Glycine + 0.05 L-Histidine + 0.5 L-Leucine + 0.5 L-Lysine + 0.25 L-Methionine + 0.5 L-Phenylalanine + 0.25 L-Proline + 0.5 L-Serine + 0.5 L-Threonine + 0.05 L-Tryptophan + 0.25 L-Tyrosine + 0.5 L-Valine + H2O + 20 ATP → Protein biosynthesis + 20 ADP + 20 Phosphate in the cytosol. Protein biosynthesis, no gene assigned.
- 0.4 Protein biosynthesis + 0.15 RNA transcription + 0.05 DNA replication + 0.05 Lipid + 0.2 Cell Wall polymer + 0.2 Cofactor Pool + 20 H2O + 20 ATP → Biomass + 20 ADP + 20 Phosphate in the cytosol. Biomass Reaction, no gene assigned.
- Base Q + tRNA guanine ⇌ tRNA queuine + Guanine in the cytosol. tRNA-guanine:queuine tRNA-ribosyltransferase (EC 2.4.2.29), encoded by cdf:CD630_28020 or psf:PSE_3210.
- cellobiose 6-phoshate + H2O ⇌ beta-D-Glucose + beta-D-Glucose 6-phosphate in the cytosol. 6-Phospho-Beta-D-Glucosyl-(1->4)-D-Glucose 6-Phosphoglucohydrolase (EC 3.2.1.86), encoded by cdf:CD630_30950 or cdf:CD630_08180 or cdf:CD630_31240 or cdf:CD630_31150 or cdc:CD196_2927 or pdc:CDIF630_03362 or cdc:CD196_0374 or cdc:CD196_2731 or cdf:CD630_31360.
- H2S + 3 H2O + NADP ⇌ Sulfite + NADPH + 5 H+ in the cytosol. Hydrogen Sulfide Nadp Oxidoreductase, encoded by cdf:CD630_22330 or cdf:CD630_22310 or tsh:Tsac_1655 or cdf:CD630_22320.
- H2S2O3 + O-Acetyl-L-serine + trdrd ⇌ Acetate + H+ + Sulfite + L-Cysteine + trdox in the cytosol. O3-Acetyl-L-serine acetate-lyase (adding hydrogen sulfide) (EC 2.5.1.47, 2.5.1.49), encoded by cdf:CD630_16650 or cdf:CD630_18250 or cdf:CD630_15940 or pfla:Pflav_073950.
- Citrate ⇌ Acetate + Oxaloacetate in the cytosol. Citrate Oxaloacetate-Lyase (Forming Acetate From The Pro-S Carboxymethyl Group Of Citrate) (EC 4.1.3.6), encoded by rhb:NY08_5174.
- CO2 + H+ + Succinyl-CoA + Reducedferredoxin ⇌ CoA + 2-Oxoglutarate + Oxidizedferredoxin in the cytosol. 2-oxoglutarate synthase (EC 1.2.7.3), encoded by pdc:CDIF630_02671 or pdc:CDIF630_02669 or pdc:CDIF630_02670 or cdf:CD630_01160 or cdf:CD630_21991 or cdf:CD630_21970 or cdf:CD630_01180 or cdf:CD630_01150 or pfu:PF1771 or cdf:CD630_21980 or pdc:CDIF630_02672 or cdf:CD630_01170 or pdc:CDIF630_02431.
- NAD + 4-(Phosphonooxy)-threonine → NADH + CO2 + 3-Amino-2-oxopropyl phosphate in the cytosol. 4-(phosphonooxy)threonine:NAD oxidoreductase (EC 1.1.1.262), encoded by rhj:HZY79_12550.
- Se-Methylselenocysteine + (5-L-Glutamyl)-peptide ⇌ 5-L-Glutamyl-Se-methylselenocysteine + Peptide in the cytosol. (5-L-Glutamyl)-Peptide:Se-Methylselenocysteine 5-Glutamyltransferase (EC 2.3.2.2), encoded by cdf:CD630_15340 or hpaz:K756_11830.
- Leukotriene C4 + H2O ⇌ LTD4 + 2-Aminoglutaric acid in the cytosol. gamma-glutamyltranspeptidase family protein (EC 2.3.2.2), encoded by cdf:CD630_15340 or hpaz:K756_11830.
- 2-Aminoglutaric acid + H+ + L-3-Cyanoalanine → gamma-Glutamyl-3-aminopropiononitrile + H2O + CO2 in the cytosol. Gamma Glutamyl Beta Aminopropiononitrile Amidohydrolase, encoded by cdf:CD630_15340 or hpaz:K756_11830.
- Diphthine + ATP + NH3 ⇌ Diphthamide + ADP + Phosphate + H+ in the cytosol. Diphthine:ammonia ligase (ADP-forming) (EC 6.3.1.14, 6.3.2.22), encoded by pdc:CDIF630_01578.
- Dihydrolipoamide + NAD ⇌ Lipoamide + NADH + H+ in the cytosol. Dihydrolipoamide Dehydrogenase (EC 1.8.1.4), encoded by cdf:CD630_07230 or cdc:CD196_0040.
- Pyruvate + H+ + Lipoamide → S-Acetyldihydrolipoamide + CO2 in the cytosol. PYRUVATEDECARB-RXN (EC 1.2.4.1), encoded by lgo:JCM16774_1759 or scp:HMPREF0833_10513.
- H+ + 3-Methyl-2-oxobutanoate + Lipoamide → S-(2-Methylpropionyl)-dihydrolipoamide + CO2 in the cytosol. 3-Methyl-2-Oxobutanoate:Lipoamide Oxidoreductase(Decarboxylating And Acceptor-2-Methylpropanoylating) (EC 1.2.4.4), encoded by vbs:EGM51_15505.
- 2-Oxo-3-methylvalerate + H+ + Lipoamide ⇌ S-(2-Methylbutanoyl)-dihydrolipoamide + CO2 in the cytosol. 2-oxoisovalerate dehydrogenase, putative / 3-methyl-2-oxobutanoate dehydrogenase, putative / branched-chain alpha-keto acid dehydrogenase E1 alpha subunit, putative (EC 1.2.4.4), encoded by vbs:EGM51_15505.
- ATP + D-Fructose ⇌ ADP + H+ + D-fructose-6-phosphate in the cytosol. Fructokinase (EC 2.7.1.1, 2.7.1.4), encoded by cdc:CD196_1726.
- H2O + NAD + UDP-glucose → UDPglucuronate + NADH + 4 H+ in the cytosol. Udp Glucose Nad 6 Oxidoreductase, encoded by cdf:CD630_27710.
- Citrate ⇌ Isocitrate in the cytosol. Aconitate Hydratase, Glyoxysome (EC 4.2.1.3), encoded by cdf:CD630_08330.
- Adenosine 3-5-bisphosphate + H2O → Phosphate + AMP in the cytosol. 3'(2'),5'-BISPHOSPHATE-NUCLEOTIDASE-RXN (EC 3.1.3.7), encoded by kst:KSMBR1_2007 or cdc:CD196_1175 or dal:Dalk_2742 or oho:Oweho_1258 or txy:Thexy_1257.
- Vitamin K + NADH + H+ ⇌ Reduced Vitamin K + NAD in the cytosol. NADH:(quinone-acceptor) oxidoreductase (EC 1.6.5.2), encoded by dto:TOL2_C35980 or cdf:CD630_08100 or dwd:DSCW_49790 or rpj:N234_36945 or mhi:Mhar_2273 or dat:HRM2_16600 or cdc:CD196_1330 or bbp:BBPR_1114.
- tRNA with a 3' cytidine + CTP ⇌ tRNA with a 3' CC + PPi + H+ in the cytosol. CTP:tRNA cytidylyltransferase (EC 2.7.7.72), encoded by cdc:CD196_2312 or taci:TDSAC_1224 or carg:RSJ17_11065.
- tRNA with a 3' CC + ATP ⇌ tRNA with a 3' CCA end + PPi + H+ in the cytosol. ATP:tRNA adenylyltransferase (EC 2.7.7.72), encoded by cdc:CD196_2312 or taci:TDSAC_1224 or carg:RSJ17_11065.
- Adenylylselenate + ATP ⇌ 3'-Phosphoadenylylselenate + ADP + H+ in the cytosol. ATP:adenylylsulfate 3'-phosphotransferase (EC 2.7.1.25), encoded by cace:CACET_c13400 or siw:GH266_22410 or dvn:HQ394_03370 or age:AA314_06455 or azz:DEW08_13305.
- H2O + ATP + Selenomethionine ⇌ Se-Adenosylselenomethionine + Phosphate + PPi + H+ in the cytosol. Atp:L-Selenomethione S-Adenosyltransferase (EC 2.5.1.6), encoded by cdf:CD630_01300.
- Monocarboxylic acid amide + H2O ⇌ NH3 + Carboxylic acid in the cytosol. Monocarboxylic acid amide amidohydrolase (EC 3.5.1.4), encoded by fbt:D770_25305 or lagg:B0E33_10030 or vei:Veis_0353.
- tRNA uridine + C15812 + ATP ⇌ tRNA containing s2U + C15811 + PPi + AMP in the cytosol. [enzyme]-S-sulfanylcysteine:tRNA-uridine sulfurtransferase(ATP-hydrolysing) (EC 2.8.1.4), encoded by pdc:CDIF630_01434 or rxy:Rxyl_1354.
- dTDPglucose ⇌ dTDP-galactose in the cytosol. dTDPglucose 4-epimerase (EC 5.1.3.2), encoded by cdc:CD196_2555.
- H2O + 2 NAD + L-Histidinol ⇌ 2 NADH + 3 H+ + L-Histidine in the cytosol. Histidinol dehydrogenase (EC 1.1.1.23), encoded by cdf:CD630_15820.
- Purine + Ribose 1-phosphate → Nebularine + Phosphate in the cytosol. Purine-Nucleoside:Phosphate Ribosyltransferase (EC 2.4.2.1), encoded by cdc:CD196_1084 or ols:Olsu_1422.
- H+ + 5 PRPP + 3 Quinolinate → 6 PPi + 13 CO + 3 Nicotinate ribonucleotide in the cytosol. Nicotinate Nucleotide Pyrophosphate Phosphoribosyltransferase Carboxylating, encoded by pdc:CDIF630_02610.
- Acetyl-CoA + 2 H+ + Corrinoid ⇌ CoA + CO + Methylcorrinoid in the cytosol. acetyl-CoA:corrinoid protein O-acetyltransferase (EC 2.3.1.169), encoded by cdf:CD630_07280.
- Cyanoglycoside + H2O ⇌ Cyanohydrin + D-Glucose in the cytosol. Cyanoglycoside glucohydrolase (EC 3.2.1.21), encoded by noa:BKM31_32915 or now:GBF35_11770.
- Galactose + D-Glucose → LACT + H2O in the cytosol. B-Galactosidase (EC 3.2.1.108, 3.2.1.23), encoded by mbas:ALGA_0699.
- Se-Adenosylselenohomocysteine + H2O ⇌ Selenohomocysteine + Adenosine in the cytosol. Se-Adenosylselenohomocysteine hydrolase (EC 3.3.1.1), encoded by prg:RB151_009590.
- 2-Dehydro-D-galactonate + NADP ⇌ 2,5-diketo-D-gluconate + NADPH + H+ in the cytosol. 2-dehydro-L-idonate:NADP+ 5-oxidoreductase (EC 1.1.1.274), encoded by lln:LLNZ_06455.
- 2-Hydroxyethyl-ThPP + 2-Oxobutyrate ⇌ TPP + 2-Aceto-2-hydroxybutanoate in the cytosol. (S)-2-Aceto-2-hydroxybutanoate pyruvate-lyase (carboxylating) (EC 2.2.1.6), encoded by cdf:CD630_15660.
- Pyruvate + 2-Hydroxyethyl-ThPP ⇌ TPP + ALCTT in the cytosol. 2-Acetolactate pyruvate-lyase (carboxylating) (EC 2.2.1.6), encoded by cdf:CD630_15660.
- Glycodeoxycholate + H2O ⇌ Deoxycholate + Glycine in the cytosol. Glycodeoxycholate amidohydrolase (EC 3.5.1.24), encoded by micb:MicB006_2476.
- Taurodeoxycholate + H2O ⇌ Taurine + Deoxycholate in the cytosol. Taurodeoxycholate amidohydrolase (EC 3.5.1.24), encoded by micb:MicB006_2476.
- 2 S-Adenosyl-L-methionine + Cobalt-precorrin 6B ⇌ Cobalt-precorrin 8 + CO2 + 2 S-Adenosyl-homocysteine + H+ in the cytosol. precorrin-6Y C5,15-methyltransferase (decarboxylating) (EC 2.1.1.132), encoded by mfs:MFS40622_0928 or cdf:CD630_34280 or cdc:CD196_3203.
- ATP + N-Acetyl-beta-D-glucosamine ⇌ 2-acetamido-2-deoxy-1-O-phosphonato-alpha-D-glucopyranose + ADP + H+ in the cytosol. ATP:N-acetyl-D-glucosamine 1-phosphotransferase (EC 2.7.1.162), encoded by mro:MROS_1678 or rtr:RTCIAT899_CH00165.
- (2Z,6Z,10Z,14Z,18Z,22Z,26Z,30Z,34E,38E)-3,7,11,15,19,23,27,31,35,39,43-undecamethyltetratetraconta-2,6,10,14,18,22,26,30,34,38,42-undecaen-1-yl phosphate + UDP-glucose ⇌ alpha-D-Glucopyranosyl-diphospho-ditrans,octacis-undecaprenol + UMP in the cytosol. UDP-glucose:ditrans,octacis-undecaprenyl-phosphate glucose phosphotransferase (EC 2.7.8.31), encoded by pbor:BSF38_00473.
- 2 Obtusifoliol + 2 NADPH + 3 O2 → 2 delta8,14 -Sterol + 2 H2O + 2 NADP + 2 Formate + 4 H+ in the cytosol. Sterol Nadph Oxygen Oxidoreductase 14 Methyl Cleaving, encoded by mmob:F6R98_20975.
- 2 Lanosterol + 2 NADPH + 3 O2 → 2 4,4-Dimethyl-5alpha-cholesta-8,14,24-trien-3beta-ol + 2 H2O + 2 NADP + 2 Formate + 4 H+ in the cytosol. Lanosterol Nadph Oxygen Oxidoreductase 14 Methyl Cleaving, encoded by mmob:F6R98_20975.
- 2-Propyn-1-al + H2O + NAD ⇌ Propynoate + NADH + 2 H+ in the cytosol. 2-Propyn-1-al:NAD+ oxidoreductase (EC 1.2.1.3), encoded by cdc:CD196_2070.
- 4 Cytochrome c2+ + O2 + 4 H+ ⇌ 4 Cytochrome c3+ + 2 H2O in the cytosol. Cytochrome C Oxidase (EC 1.7.2.1, 1.9.3.1), encoded by hhy:Halhy_4875.
- 5beta-Cholestane-3alpha,7alpha,26-triol + NAD ⇌ NADH + H+ + 3alpha,7alpha-Dihydroxy-5beta-cholestan-26-al in the cytosol. rxn03282 (EC 1.1.1.1), encoded by toc:Toce_0214.
- 3alpha,7alpha-Dihydroxy-5beta-cholestan-26-al + H2O + NAD ⇌ 3alpha,7alpha-Dihydroxy-5beta-cholestanate + NADH + 2 H+ in the cytosol. 3alpha,7alpha-Dihydroxy-5beta-cholestan-26-al:NAD+ oxidoreductase (EC 1.2.1.3), encoded by cdc:CD196_2070.
- [Protein]-L-serine + UDP-N-acetylglucosamine ⇌ [Protein]-3-O-(N-acetyl-D-glucosaminyl)-L-serine + UDP in the cytosol. UDP-N-acetyl-D-glucosamine:protein-O-beta-N-acetyl-D-glucosaminyl transferase (EC 2.4.1.255), encoded by aba:Acid345_4728.
- Methanol + H2O2 → 2 H2O + Formaldehyde in the cytosol. Methanol Hydrogen Peroxide Oxidoreductase (EC 1.11.1.21, 1.11.1.6, 1.11.1.7), encoded by rsa:RSal33209_0845.
- CDP-1,2-ditetradecanoylglycerol + H2O ⇌ 1,2-ditetradecanoyl-sn-glycerol 3-phosphate + CMP + H+ in the cytosol. CDP-Diacylglycerol pyrophostatase (n-C14:0) (EC 3.6.1.26), no gene assigned.
- 1,2-Diacyl-sn-glycerol ditetradecanoyl + ATP ⇌ ADP + 1,2-ditetradecanoyl-sn-glycerol 3-phosphate in the cytosol. diacylglycerol kinase (n-C14:0) (EC 2.7.1.107), no gene assigned.
- H2O + 1,2-ditetradecanoyl-sn-glycerol 3-phosphate ⇌ H+ + Myristic acid + 2-tetradecanoyl-sn-glycerol 3-phosphate in the cytosol. Phospholipase A1 (phosphatidate, n-C14:0) (periplasm) (EC 3.1.1.32), no gene assigned.
- 2-tetradecanoyl-sn-glycerol 3-phosphate + H2O ⇌ 2 H+ + Glycerol-3-phosphate + Myristic acid in the cytosol. Lysophospholipase L2 (2-acylglycerophosphotidate, n-C14:0) (EC 3.1.1.5), no gene assigned.
- CDP-1,2-dihexadecanoylglycerol + Glycerol-3-phosphate ⇌ Phosphatidylglycerophosphate dihexadecanoyl + CMP in the cytosol. Phosphatidylglycerol synthase (n-C16:0) (EC 2.7.8.5), no gene assigned.
- 0.005 Phosphatidylglycerophosphate ditetradecanoyl + 0.005 Phosphatidylglycerol dioctadecanoyl + 0.005 Diglucosyl-1,2 dipalmitoylglycerol + 0.005 Phosphatidylglycerophosphate dihexadecanoyl + 0.005 Diglucosyl-1,2 dimyristoylglycerol + 0.005 Monoglucosyl-1,2 dipalmitoylglycerol + 0.005 Monoglucosyl-1,2 dimyristoylglycerol → Lipid in the cytosol. Lipid composition, no gene assigned.
- 1-octadecanoyl-sn-glycerol 3-phosphate + H2O ⇌ H+ + Glycerol-3-phosphate + ocdca in the cytosol. Lysophospholipase L1 (2-acylglycerophosphotidate, n-C18:0) (periplasm) (EC 3.1.1.5), no gene assigned.
- Glycerol-3-phosphate + CDP-1,2-ditetradecanoylglycerol ⇌ CMP + Phosphatidylglycerophosphate ditetradecanoyl in the cytosol. Phosphatidylglycerol synthase (n-C14:0) (EC 2.7.8.5), no gene assigned.
- H2O + 2-hexadecanoyl-sn-glycerol 3-phosphate ⇌ 2 H+ + Glycerol-3-phosphate + Palmitate in the cytosol. Lysophospholipase L2 (2-acylglycerophosphotidate, n-C16:0) (EC 3.1.1.5), no gene assigned.
- 1,2-dihexadecanoyl-sn-glycerol 3-phosphate + H2O ⇌ 2-hexadecanoyl-sn-glycerol 3-phosphate + H+ + Palmitate in the cytosol. Phospholipase A1 (phosphatidate, n-C16:0) (periplasm) (EC 3.1.1.32), no gene assigned.
- 1,2-dioctadecanoyl-sn-glycerol 3-phosphate + H2O ⇌ 2 H+ + ocdca + 1-octadecanoyl-sn-glycerol 3-phosphate in the cytosol. Phospholipase A2 (phosphatidate, n-C18:0) (periplasm) (EC 3.1.1.4), no gene assigned.
- 0.5 CTP + 0.5 UTP + 2 ATP + 0.5 GTP + H2O → RNA transcription + 2 ADP + 2 Phosphate + PPi in the cytosol. RNA transcription, no gene assigned.
- ATP + Deoxycytidine → H+ + dCMP + dGDP in the cytosol. Deoxycytidine kinase (EC 2.7.1.74), no gene assigned.
- dGTP + Deoxycytidine ⇌ ADP + H+ + dCMP in the cytosol. Deoxycytidine kinase (EC 2.7.1.74), no gene assigned.
- 3 Fumarate + ProtoporphyrinogenIX ⇌ 3 Succinate + Protoporphyrin in the cytosol. protoporphyrinogen oxidase (anaerobic) (EC 1.3.3.4), no gene assigned.
- 3 O2 + 6 H+ + ProtoporphyrinogenIX ⇌ 6 H2O + Protoporphyrin in the cytosol. Protoporphyrinogen oxidase (EC 1.3.3.4), no gene assigned.
- 1,2-Diacyl-sn-glycerol dihexadecanoyl + UDP-glucose ⇌ Monoglucosyl-1,2 dipalmitoylglycerol + UDP in the cytosol. palmitoyl-UDP-glucosyltransferase (monoglucosyl), no gene assigned.
- UDP-glucose + Monoglucosyl-1,2 dipalmitoylglycerol ⇌ UDP + Diglucosyl-1,2 dipalmitoylglycerol in the cytosol. palmitoyl-UDP-glucosyltransferase (diglucosyl), no gene assigned.
- NADH-P-OR-NOP + O2 + 2 H+ + ABEE ⇌ p-Aminophenol + NAD(P)+ + H2O + CO2 in the cytosol. 4-Aminobenzoate Hydroxylase (EC 1.14.13.27), no gene assigned.
- H2O + NAD + AIR → NADH + 2 Formate + 3 H+ + 4-Amino-5-phosphomethyl-2-methylpyrimidine in the cytosol. 4-amino-2-methyl-5-phosphomethylpyrimidine synthetase, no gene assigned.
- Undecaprenyl-diphospho-N-acetylmuramoyl-(N-acetylglucosamine)-L-alanyl-gamma-D-glutamyl-L-lysyl-D-alanyl-D-alanine + Undecaprenyl-diphospho-N-acetylmuramoyl--N-acetylglucosamine-L-ala-D-glu-meso-2-6-diaminopimeloyl-D-ala-D-ala + 4 ATP + H2O → generic peptidoglycan (mass) + Bactoprenyl diphosphate + 0.5 D-Alanine + 4 ADP + 4 Phosphate in the cytosol. Peptidoglycan synthesis, no gene assigned.
- 0.05 Teichoic acid + 1.5 generic peptidoglycan (mass) → Cell Wall polymer in the cytosol. Gram positive cell wall biosynthesis, no gene assigned.
- UDP-glucose + 1,2-Diacyl-sn-glycerol ditetradecanoyl ⇌ UDP + Monoglucosyl-1,2 dimyristoylglycerol in the cytosol. myristoyl-UDP-glucosyltransferase (monoglucosyl), no gene assigned.
- Monoglucosyl-1,2 dimyristoylglycerol + UDP-glucose ⇌ Diglucosyl-1,2 dimyristoylglycerol + UDP in the cytosol. myristoyl-UDP-glucosyltransferase (diglucosyl), no gene assigned.
- N-Acetyl-beta-D-mannosaminyl-1,4-N-acetyl-D- glucosaminyldiphosphoundecaprenol + CDPglycerol → CMP + Teichoic acid in the cytosol. Teichoic acid biosynthesis, no gene assigned.
- O2 + 2 Nitrite → 2 H+ + 2 Nitrate in the cytosol. nitrite oxidase, no gene assigned.
- dATP + 0.5 dCTP + TTP + 0.5 dGTP + 4 ATP + H2O → DNA replication + 4 ADP + 4 Phosphate + PPi in the cytosol. DNA replication, no gene assigned.
- NADP + H+ + Fenchyl alcohol ⇌ (S)-(-)-Citronellal + NADPH in the cytosol. alcohol dehydrogenase [NAD(P)+] (EC 1.1.1.71), no gene assigned.
- H2O + NADP + (S)-(-)-Citronellal ⇌ NADPH + Decanoate in the cytosol. Aldehyde Dehydrogenase [Nad(P)+] (EC 1.2.1.5), no gene assigned.
- UTP + Deoxyadenosine ⇌ UDP + H+ + dAMP in the cytosol. rxn47121_c, no gene assigned.
- H2O [extracellular] + ATP [cytosol] + 2 K+ [extracellular] + 3 Na+ [extracellular] ⇌ ADP [cytosol] + Phosphate [cytosol] + H+ [cytosol] + 2 K+ [cytosol] + 3 Na+ [cytosol]. Sodium Pump (EC 3.6.3.9, 7.2.2.l), no gene assigned.
- ATP + 1,2-Diacyl-sn-glycerol dihexadecanoyl ⇌ ADP + 1,2-dihexadecanoyl-sn-glycerol 3-phosphate in the cytosol. diacylglycerol kinase (n-C16:0) (EC 2.7.1.107), no gene assigned.
- CDP-1,2-dihexadecanoylglycerol + H2O ⇌ CMP + H+ + 1,2-dihexadecanoyl-sn-glycerol 3-phosphate in the cytosol. CDP-Diacylglycerol pyrophostatase (n-C16:0) (EC 3.6.1.26), no gene assigned.
- Holo-[carboxylase] + ATP + H2CO3 ⇌ Carboxybiotin-carboxyl-carrier protein + ADP + Phosphate + H+ in the cytosol. biotin carboxylase (EC 6.3.4.14), encoded by cdf:CD630_19380.
- Acetyl-CoA + Carboxybiotin-carboxyl-carrier protein ⇌ Malonyl-CoA + Holo-[carboxylase] in the cytosol. Acetyl-Coa Carboxylase (Biotin-Dependent) (EC 6.4.1.2), encoded by cdf:CD630_19370 or cdf:CD630_19360.
- 15 NADPH + Acetyl-CoA + 22 H+ + 8 Malonyl-CoA ⇌ octadecenoate + 7 H2O + 15 NADP + 9 CoA + 8 CO2 in the cytosol. b-ketoacyl synthetase (n-C18:1), no gene assigned.
- 8 H2O + ATP + 8 NAD + 9 CoA + 7 FAD + octadecenoate ⇌ 8 NADH + PPi + AMP + 9 Acetyl-CoA + 9 H+ + 7 FADH2 in the cytosol. Fatty acid oxidation (octadecenoate), no gene assigned.
- 6 NADPH + Acetyl-CoA + 8 H+ + 3 Malonyl-CoA → octanoate + 2 H2O + 6 NADP + 4 CoA + 3 CO2 in the cytosol. fatty acid synthase (n-C8:0), lumped reaction, no gene assigned.
- 2 NADPH + 3 H+ + Malonyl-CoA + octanoate → Decanoate + H2O + 2 NADP + CoA + CO2 in the cytosol. fatty acid synthase (n-C10:0), no gene assigned.
- 16 NADPH + Acetyl-CoA + 23 H+ + 8 Malonyl-CoA → 7 H2O + 16 NADP + 9 CoA + 8 CO2 + ocdca in the cytosol. B-Ketoacyl Synthetase (Octadecanoate), no gene assigned.
- 1,2-Dihydroxy-1,2-dihydrophenylacetyl-CoA + 2 H2O + CoA ⇌ Acetyl-CoA + H+ + (3S)-3-Hydroxyadipyl-CoA + H2 in the cytosol. 1,2-Dihydroxy-1,2-dihydrophenylacetyl-CoA Hydratase/Isomerase/Ketothiolase complex, no gene assigned.
- 0.005 Mn2+ + 0.005 Na+ + 0.005 Ca2+ + 0.005 K+ + 0.005 BIOT + 0.005 PAN + 0.005 Pyridoxol + 0.005 Folate + 0.005 Nicotinamide + 0.005 ABEE + 0.005 Riboflavin + 0.005 Thiamin + 0.005 Co2+ + 0.005 Mg + 0.005 Fe2+ + 0.005 Cl- + 0.005 Acetyl-CoA + 0.0005 CoA + 0.0005 FAD + 0.005 NAD + 0.005 NADH + 0.005 NADP + 0.005 NADPH + 0.005 ATP + 0.005 ADP + 0.5 Phosphate + 0.005 PPi + 0.005 GTP + 0.005 GDP → Cofactor Pool in the cytosol. Cofactor Pool, no gene assigned.
- H2O + 7 ATP + 14 NADPH + 8 Acetyl-CoA + 6 H+ → 14 NADP + 7 ADP + 7 Phosphate + 8 CoA + Palmitate in the cytosol. FA_Synth, no gene assigned.
- 12 NADPH + Acetyl-CoA + 17 H+ + 6 Malonyl-CoA → Myristic acid + 5 H2O + 12 NADP + 7 CoA + 6 CO2 in the cytosol. b-ketoacyl synthetase (n-C14:0), no gene assigned.
- O2 + Phenylacetyl-CoA + H2 ⇌ 1,2-Dihydroxy-1,2-dihydrophenylacetyl-CoA in the cytosol. Phenylacetyl-CoA oxygenase/reductase, no gene assigned.
- neryl cation ⇌ alpha-terpinyl cation + H2 in the cytosol. RXN-11281, no gene assigned.
- Isopentenyldiphosphate + DMAPP + H2 ⇌ PPi + 4 H+ + neryl diphosphate in the cytosol. RXN-11289, no gene assigned.
- neryl diphosphate + 3 H+ ⇌ neryl cation + PPi in the cytosol. RXN-11280, no gene assigned.
- alpha-terpinyl cation ⇌ H+ + (-)-beta-Phellandrene in the cytosol. RXN-11287, no gene assigned.
- 2 Phosphatidylglycerol dioctadecanoyl ⇌ cardiolipin tetraoctadecanoyl + Glycerol in the cytosol. cardiolipin synthase (periplasmic, n-C18:0), no gene assigned.
- cardiolipin tetraoctadecanoyl + H2O ⇌ 1,2-dioctadecanoyl-sn-glycerol 3-phosphate + Phosphatidylglycerol dioctadecanoyl in the cytosol. cardiolipin hydrolase (periplasm, n-C18:0), no gene assigned.

Genes: orm:HTY61_05640, ddf:DEFDS_0740, mbu:Mbur_2108, cthd:CDO33_06605, kst:KSMBR1_1896, acp:A2cp1_2397, clj:CLJU_c28290, gtl:EP073_00665, wen:wHa_01880, cpaf:C6V80_04745, pdc:CDIF630_00650, mfz:AOB57_012800, gph:GEMMAAP_03145, ome:OLMES_3581, mls:MSLAZ_1145, gpa:GPA_18190, sul:SYO3AOP1_1477, mpli:E1742_00420, mzi:HWN40_06070, jal:BZG29_19220, pht:BLM14_10260, mbu:Mbur_1899, nap:C3L23_00405, mgm:Mmc1_2943, cthd:CDO33_10005, cdrk:B9W14_01885, mmaz:MmTuc01_3093, pseg:D3H65_14115, taf:THA_710, amyt:AMYT_2173, aell:AELL_1564, gba:J421_2715, ptn:PTRA_a3180, aar:Acear_0873, ahs:AHALO_0538, mpz:Marpi_0688, csq:CSCA_1944, mpy:Mpsy_3013, tjr:TherJR_1765, afl:Aflv_1936, nap:C3L23_05350, mev:Metev_1159, emt:CPZ25_011810, brn:D1F64_13535, hebr:AEBR_0662, pdc:CDIF630_03024, cdc:CD196_1488, pdc:CDIF630_03047, bacq:DOE78_23035, cdf:CD630_18980, dtn:DTL3_1149, aur:HMPREF9243_1865, cbk:CLL_A3205, pdc:CDIF630_02416, cdf:CD630_01060, ctyk:CTK_C04630, cno:NT01CX_2157, aqt:FN924_06715, meku:HUW50_01510, roc:HF520_02550, eat:EAT1b_2208, micg:GJV80_20440, ctyk:CTK_C04620, bmyc:DJ92_2285, bacy:QF06_16205, carg:RSJ17_10895, cdrk:B9W14_18950, cpo:COPRO5265_1143, csq:CSCA_5254, cdc:CD196_2625, cdc:CD196_0734, ddr:Deide_2p01850, phx:KGNDJEFE_00736, cbol:CGC65_22710, pek:FFJ24_018405, cdf:CD630_35630, cdf:CD630_28020, psf:PSE_3210, cdf:CD630_19380, cdf:CD630_30950, cdf:CD630_08180, cdf:CD630_31240, cdf:CD630_31150, cdc:CD196_2927, pdc:CDIF630_03362, cdc:CD196_0374, cdc:CD196_2731, cdf:CD630_31360, cdf:CD630_22330, cdf:CD630_22310, tsh:Tsac_1655, cdf:CD630_22320, pdc:CDIF630_02671, pdc:CDIF630_02669, pdc:CDIF630_02670, cdf:CD630_01160, cdf:CD630_21991, cdf:CD630_21970, cdf:CD630_01180, cdf:CD630_01150, pfu:PF1771, cdf:CD630_21980, pdc:CDIF630_02672, cdf:CD630_01170, pdc:CDIF630_02431, rhj:HZY79_12550, cdf:CD630_15340, hpaz:K756_11830, pdc:CDIF630_01578, cdf:CD630_07230, cdc:CD196_0040, cdc:CD196_1726, cdf:CD630_27710, ksc:CD178_02739, vcx:VAA049_1151, kna:B0W47_00965, enf:AKI40_0896, enr:H650_10540, pzu:PHZ_c0552, cko:CKO_00437, cdf:CD630_08330, cdf:CD630_16650, cdf:CD630_18250, cdf:CD630_15940, pfla:Pflav_073950, kst:KSMBR1_2007, cdc:CD196_1175, dal:Dalk_2742, oho:Oweho_1258, txy:Thexy_1257, dto:TOL2_C35980, cdf:CD630_08100, dwd:DSCW_49790, rpj:N234_36945, mhi:Mhar_2273, dat:HRM2_16600, cdc:CD196_1330, bbp:BBPR_1114, cdc:CD196_2312, taci:TDSAC_1224, carg:RSJ17_11065, cace:CACET_c13400, siw:GH266_22410, dvn:HQ394_03370, age:AA314_06455, azz:DEW08_13305, cdf:CD630_01300, lgo:JCM16774_1759, scp:HMPREF0833_10513, fbt:D770_25305, lagg:B0E33_10030, vei:Veis_0353, pdc:CDIF630_01434, rxy:Rxyl_1354, cdc:CD196_2555, cdf:CD630_15820, cdc:CD196_1084, ols:Olsu_1422, pdc:CDIF630_02610, noa:BKM31_32915, now:GBF35_11770, cdf:CD630_07280, prg:RB151_009590, lln:LLNZ_06455, rhb:NY08_5174, cdf:CD630_15660, micb:MicB006_2476, cdf:CD630_19370, cdf:CD630_19360, mfs:MFS40622_0928, cdf:CD630_34280, cdc:CD196_3203, mro:MROS_1678, rtr:RTCIAT899_CH00165, mbas:ALGA_0699, pbor:BSF38_00473, mmob:F6R98_20975, cdc:CD196_2070, hhy:Halhy_4875, toc:Toce_0214, aba:Acid345_4728, rsa:RSal33209_0845, vbs:EGM51_15505